One carbon pool by folate in an organism or community that the file does not name
Subsystem of SRR9275062.asm1 (Gibbons-Lab/2021_microbiome_course_data), a genome-scale metabolic model of an organism or community that the file does not name. It holds 3 reactions and 4 genes.
The model file names no subsystems; reactions are grouped by the subsystem or pathway that their identifiers have in BiGG, VMH, KEGG or MetaCyc, so a group may be only a fragment of its pathway.

1. Dihydrofolate reductase (NAD+), EC 1.5.1.3
   7,8-Dihydrofolate + H+ + Nicotinamide adenine dinucleotide - reduced => Nicotinamide adenine dinucleotide + 5,6,7,8-Tetrahydrofolate  (cytosol)
   Genes: k141_126_100
   KEGG R00936; MetaNetX MNXR97402

2. Glycine cleavage complex, EC 2.1.2.10
   S Aminomethyldihydrolipoylprotein CH6NS2X + 5,6,7,8-Tetrahydrofolate => Dihydrolipolprotein H2S2X + 5,10-Methylenetetrahydrofolate + Ammonium  (cytosol)
   Genes: k141_127_58 or (k141_127_58 and k141_67_14)
   KEGG R04125; MetaNetX MNXR100068

3. FGFT_1
   N1-(5-Phospho-D-ribosyl)glycinamide + H2O + 5,10-Methenyltetrahydrofolate => N2-Formyl-N1-(5-phospho-D-ribosyl)glycinamide + 2 H+ + 5,6,7,8-Tetrahydrofolate  (cytosol)
   Genes: k141_104_167

Genes: k141_126_100, k141_104_167, k141_127_58, k141_67_14